One subsystem of Lactobacillus paracasei subsp. paracasei Lpp120 (Tjmoutinho/Lactobacillus), a genome-scale metabolic model of Lacticaseibacillus paracasei subsp. paracasei Lpp120: 6 reactions and 8 genes.
The model file names no subsystems; reactions are grouped by the subsystem or pathway that their identifiers have in BiGG, VMH, KEGG or MetaCyc, so a group may be only a fragment of its pathway.

- ATP + L-Fucose ⇌ ADP + H+ + L-Fucose 1-phosphate in the cytosol. ATP:6-deoxy-L-galactose 1-phosphotransferase (EC 2.7.1.52), encoded by 1256223_._3_._peg_._2114.
- ATP + D-Fructose ⇌ ADP + H+ + D-fructose-1-phosphate in the cytosol. ATP:D-fructose 1-phosphotransferase (EC 2.7.1.3), encoded by 1256223_._3_._peg_._2725.
- ATP + D-fructose-1-phosphate ⇌ ADP + H+ + D-fructose-1,6-bisphosphate in the cytosol. ATP:D-fructose-1-phosphate 6-phosphotransferase (EC 2.7.1.56), encoded by ((1256223_._3_._peg_._2641 or 1256223_._3_._peg_._72) and 1256223_._3_._peg_._2114) or 1256223_._3_._peg_._1843.
- D-fructose-1-phosphate ⇌ Glycerone-phosphate + D-Glyceraldehyde in the cytosol. D-Fructose 1-phosphate D-glyceraldehyde-3-phosphate-lyase (EC 4.1.2.13), encoded by 1256223_._3_._peg_._260.
- L-Rhamnulose 1-phosphate ⇌ Glycerone-phosphate + L-Lactaldehyde in the cytosol. L-Rhamnulose-1-phosphate lactaldehyde-lyase (EC 4.1.2.19), encoded by 1256223_._3_._peg_._1934.
- D-mannose-6-phosphate ⇌ D-Mannose1-phosphate in the cytosol. D-Mannose 6-phosphate 1,6-phosphomutase (EC 5.4.2.8), encoded by 1256223_._3_._peg_._994.

Genes: 1256223_._3_._peg_._2641, 1256223_._3_._peg_._72, 1256223_._3_._peg_._2114, 1256223_._3_._peg_._1843, 1256223_._3_._peg_._2725, 1256223_._3_._peg_._260, 1256223_._3_._peg_._1934, 1256223_._3_._peg_._994

Subsystem: Fructose and mannose metabolism